Transport, Vacuolar in Pseudoalteromonas spongiae UST010723-006
Subsystem of KBase model GCF_000238255.3, a genome-scale metabolic model of Pseudoalteromonas spongiae UST010723-006. It holds 3 reactions and 4 genes.
The model file names no subsystems; reactions are grouped by the subsystem or pathway that their identifiers have in BiGG, VMH, KEGG or MetaCyc, so a group may be only a fragment of its pathway.

reaction | equation | compartment | EC | gene rule | PMID
H2Ot5 | H2O [cytosol] => H2O [extracellular space] | several | - | - | -
GLUt2 | L-Glutamate [extracellular space] + H+ [extracellular space] <=> L-Glutamate [cytosol] + H+ [cytosol] | several | - | PSPO_RS08445 | -
L-lysine transport out via proton antiport reversible | L-Lysine [cytosol] + H+ [extracellular space] <=> L-Lysine [extracellular space] + H+ [cytosol] | several | - | PSPO_RS15070 and PSPO_RS18460 and PSPO_RS02770 | -